# Metabolic pathways - Bacillus subtilis XF-1 (part 5 of 7)
KEGG pathway bsx01100
Organism: Bacillus subtilis XF-1 (Prokaryotes > Bacteria > Bacilli > Bacillus)
The steps and any description are KEGG's general ones. This genome's genes are matched to them by orthology.

[Further reactions]
* L-Tyrosine <=> 3-(4-Hydroxyphenyl)pyruvate. L-Tyrosine + H2O + Oxygen <=> 3-(4-Hydroxyphenyl)pyruvate + Ammonia + Hydrogen peroxide (R00729, EC 1.4.3.2). Catalysed by L-amino-acid oxidase: C663_1953.
* Propanoyl-CoA <=> Propenoyl-CoA. Electron-transferring flavoprotein + Propanoyl-CoA <=> Reduced electron-transferring flavoprotein + Propenoyl-CoA (R04432, EC 1.3.8.1). Catalysed by butyryl-CoA dehydrogenase: acdA.
* 3-Oxopropanoate <=> Acetyl-CoA. 3-Oxopropanoate + CoA + NAD+ <=> Acetyl-CoA + CO2 + NADH + H+ (R00705, EC 1.2.1.18, 1.2.1.27). Catalysed by malonate-semialdehyde dehydrogenase (acetylating) / methylmalonate-semialdehyde dehydrogenase: iolA (C663_3895).
* 3-Oxopropanoate <=> Acetyl-CoA. 3-Oxopropanoate + CoA + NADP+ <=> Acetyl-CoA + CO2 + NADPH + H+ (R00706, EC 1.2.1.18). Catalysed by malonate-semialdehyde dehydrogenase (acetylating) / methylmalonate-semialdehyde dehydrogenase: iolA.
* O-Phospho-L-homoserine <=> L-Threonine. O-Phospho-L-homoserine + H2O <=> L-Threonine + Orthophosphate (R01466, EC 4.2.3.1). Catalysed by threonine synthase: thrC (C663_3083).
* Reduced FMN <=> FMN. Reduced FMN + NAD+ <=> FMN + NADH + H+ (R05705, EC 1.5.1.39). Catalysed by FMN reductase [NAD(P)H]: ycnD (C663_0379).
* L-Ribulose 5-phosphate <=> D-Xylulose 5-phosphate (R05850, EC 5.1.3.4). Catalysed by L-ribulose-5-phosphate 4-epimerase: araD (C663_2723).
* Long-chain acyl-[acyl-carrier protein] <=> Pimeloyl-[acyl-carrier protein]. Long-chain acyl-[acyl-carrier protein] + 2 Reduced flavodoxin + 3 Oxygen <=> Pimeloyl-[acyl-carrier protein] + n-Alkanal + 2 Oxidized flavodoxin + 3 H2O (R10123, EC 1.14.14.46). Catalysed by pimeloyl-[acyl-carrier protein] synthase: bioI (C663_2864).
* Acetoacetate <=> (R)-3-Hydroxybutanoate. (R)-3-Hydroxybutanoate + NAD+ <=> Acetoacetate + NADH + H+ (R01361, EC 1.1.1.30). Catalysed by 3-hydroxybutyrate dehydrogenase: yxjF (C663_3814).
* L-Serine <=> Pyruvate. L-Serine <=> Pyruvate + Ammonia (R00220, EC 4.3.1.17, 4.3.1.19). Catalysed by L-serine dehydratase: sdaAB (C663_1629), sdaAA (C663_1630); threonine dehydratase: ilvA.
* 3-Aminopropanal <=> beta-Alanine. 3-Aminopropanal + NAD+ + H2O <=> beta-Alanine + NADH + H+ (R00904, EC 1.2.1.3). Catalysed by aldehyde dehydrogenase (NAD+): dhaS, ywdH, aldY, aldX.
* 8-Amino-7-(carboxyamino)nonanoate <=> Dethiobiotin. 8-Amino-7-(carboxyamino)nonanoate + ATP <=> Dethiobiotin + ADP + Orthophosphate (R12934, EC 6.3.3.3). Catalysed by dethiobiotin synthetase: bioD.
* UDP-N-acetyl-alpha-D-glucosamine <=> UDP-N-acetyl-2-amino-2-deoxy-D-glucuronate. UDP-N-acetyl-alpha-D-glucosamine + 2 NAD+ + H2O <=> UDP-N-acetyl-2-amino-2-deoxy-D-glucuronate + 2 NADH + 2 H+ (R00421, EC 1.1.1.136). Catalysed by UDP-N-acetyl-D-glucosamine dehydrogenase: C663_3267.
* Decaprenol phosphate + UDP-N-acetyl-D-glucosamine <=> GlcNAc-pyrophosphoryldecaprenol. UDP-N-acetyl-D-glucosamine + Decaprenol phosphate <=> UMP + GlcNAc-pyrophosphoryldecaprenol (R12075, EC 2.7.8.35). Catalysed by UDP-GlcNAc:undecaprenyl-phosphate/decaprenyl-phosphate GlcNAc-1-phosphate transferase: tarO (C663_3438).
* GDP-4-dehydro-6-deoxy-D-mannose <=> GDP-4-amino-4,6-dideoxy-alpha-D-mannose. GDP-4-amino-4,6-dideoxy-alpha-D-mannose + 2-Oxoglutarate <=> GDP-4-dehydro-6-deoxy-D-mannose + L-Glutamate (R10460, EC 2.6.1.102). Catalysed by perosamine synthetase: C663_3264.
* 1D-myo-Inositol 3-phosphate <=> myo-Inositol. 1D-myo-Inositol 3-phosphate + H2O <=> myo-Inositol + Orthophosphate (R01187, EC 3.1.3.25). Catalysed by myo-inositol-1(or 4)-monophosphatase: C663_1511.
* 1-Acyl-sn-glycerol 3-phosphate <=> Phosphatidate. Phosphatidate + CoA <=> 1-Acyl-sn-glycerol 3-phosphate + Acyl-CoA (R02241, EC 2.3.1.51). Catalysed by 1-acyl-sn-glycerol-3-phosphate acyltransferase: yhdO (C663_0978).
* [Lipoyl-carrier protein E2]-N6-octanoyl-L-lysine <=> Enzyme N6-(dihydrolipoyl)lysine. [Lipoyl-carrier protein E2]-N6-octanoyl-L-lysine + [Fe-S] cluster scaffold protein carrying a [4Fe-4S]2+ cluster + 2 S-Adenosyl-L-methionine + 2 Reduced [2Fe-2S] ferredoxin + 8 H+ <=> Enzyme N6-(dihydrolipoyl)lysine + [Fe-S] cluster scaffold protein + 2 Hydrogen sulfide + 4 Fe2+ + 2 L-Methionine + 2 5'-Deoxyadenosine + 2 Oxidized [2Fe-2S] ferredoxin (R12423, EC 2.8.1.8). Catalysed by lipoyl synthase: lipA.
* 2,5-Dioxopentanoate <=> 2-Oxoglutarate. 2,5-Dioxopentanoate + NADP+ + H2O <=> 2-Oxoglutarate + NADPH + H+ (R00264, EC 1.2.1.3). Catalysed by aldehyde dehydrogenase (NAD+): dhaS, ywdH, aldY, aldX.
* alpha-D-Glucose 6-phosphate <=> D-Glucose 1-phosphate. D-Glucose 1-phosphate <=> alpha-D-Glucose 6-phosphate (R00959, EC 5.4.2.2). Catalysed by phosphoglucomutase: pgcA.
* Digalacturonate <=> D-Galacturonate. Digalacturonate + H2O <=> 2 D-Galacturonate (R07413, EC 3.2.1.67). Catalysed by galacturan 1,4-alpha-galacturonidase: lplD (C663_0741).
* L-Ornithine <=> D-Ornithine (R00672, EC 5.1.1.10). Catalysed by amino-acid racemase: racX.
* L-Arogenate <=> L-Phenylalanine. L-Arogenate <=> L-Phenylalanine + H2O + CO2 (R00691, EC 4.2.1.51). Catalysed by prephenate dehydratase: pheA.
* L-Glutamate 5-semialdehyde <=> L-Glutamate. L-Glutamate 5-semialdehyde + NADP+ + H2O <=> L-Glutamate + NADPH + H+ (R13148, EC 1.2.1.88). Catalysed by 1-pyrroline-5-carboxylate dehydrogenase: ycgN (C663_0311), rocA (C663_3684).
* Nitrate <=> Nitrite. Nitrate + Hydroquinone <=> Nitrite + Quinone + H2O (R09497, EC 1.7.5.1). Catalysed by nitrate reductase / nitrite oxidoreductase, alpha subunit: narG; nitrate reductase / nitrite oxidoreductase, beta subunit: narH; nitrate reductase gamma subunit: narI.
* UDP-N-acetyl-alpha-D-glucosamine <=> UDP-N-acetyl-D-mannosamine (R00420, EC 5.1.3.14). Catalysed by UDP-N-acetylglucosamine 2-epimerase (non-hydrolysing): mnaA (C663_3452).
* Hexadecanoic acid <=> Palmitoyl-CoA. ATP + Hexadecanoic acid + CoA <=> AMP + Palmitoyl-CoA + Diphosphate (R01280, EC 6.2.1.3). Catalysed by long-chain-fatty-acid---CoA ligase: lcfB (C663_1051), lcfA (C663_2701).
* D-Ribose 5-phosphate <=> 5-Phospho-alpha-D-ribose 1-diphosphate. ATP + D-Ribose 5-phosphate <=> AMP + 5-Phospho-alpha-D-ribose 1-diphosphate (R01049, EC 2.7.6.1). Catalysed by ribose-phosphate pyrophosphokinase: prs (C663_0052).
* D-Ribose 5-phosphate + D-Glyceraldehyde 3-phosphate + L-Glutamine <=> Pyridoxal phosphate. D-Ribose 5-phosphate + D-Glyceraldehyde 3-phosphate + L-Glutamine <=> Pyridoxal phosphate + L-Glutamate + 3 H2O + Orthophosphate (R10089, EC 4.3.3.6). Catalysed by pyridoxal 5'-phosphate synthase pdxS subunit: C663_0013; pyridoxal 5'-phosphate synthase pdxT subunit: pdxT (C663_0014).
* 2-Oxoadipate <=> Glutaryl-CoA. 2-Oxoadipate + CoA + NAD+ <=> Glutaryl-CoA + CO2 + NADH + H+ (R01933, EC 1.2.1.-). Catalysed by dihydrolipoyl dehydrogenase: acoL, pdhD, lpdV; 2-oxoglutarate dehydrogenase E2 component (dihydrolipoamide succinyltransferase): odhB.
* Malonyl-[acyl-carrier protein] + Hexadecanoyl-[acp] <=> 3-Oxostearoyl-[acp]. Hexadecanoyl-[acp] + Malonyl-[acyl-carrier protein] <=> 3-Oxostearoyl-[acp] + Acyl-carrier protein + CO2 (R07762, EC 2.3.1.179). Catalysed by 3-oxoacyl-[acyl-carrier-protein] synthase II: fabF.
* 3-Oxostearoyl-[acp] <=> (3R)-3-Hydroxyoctadecanoyl-[acyl-carrier protein]. 3-Oxostearoyl-[acp] + NADPH + H+ <=> (3R)-3-Hydroxyoctadecanoyl-[acyl-carrier protein] + NADP+ (R07763, EC 1.1.1.100). Catalysed by 3-oxoacyl-[acyl-carrier protein] reductase: fabG, ymfI, ytkK, yusR, yvaG.
* (3R)-3-Hydroxyoctadecanoyl-[acyl-carrier protein] <=> (2E)-Octadecenoyl-[acp]. (3R)-3-Hydroxyoctadecanoyl-[acyl-carrier protein] <=> (2E)-Octadecenoyl-[acp] + H2O (R07764, EC 2.3.1.-, 4.2.1.-). Catalysed by 3-hydroxyacyl-[acyl-carrier-protein] dehydratase: fabZ.
* (2E)-Octadecenoyl-[acp] <=> Octadecanoyl-[acyl-carrier protein]. (2E)-Octadecenoyl-[acp] + NADH + H+ <=> Octadecanoyl-[acyl-carrier protein] + NAD+ (R07765, EC 1.3.1.9). Catalysed by enoyl-[acyl-carrier protein] reductase I: fabI.
* Octanoic acid <=> [Lipoyl-carrier protein E2]-N6-octanoyl-L-lysine. ATP + Octanoic acid + Lipoyl-carrier protein E2 <=> [Lipoyl-carrier protein E2]-N6-octanoyl-L-lysine + AMP + Diphosphate (R12429, EC 6.3.1.20). Catalysed by lipoate---protein ligase: lplA (C663_1049).
* Retinol <=> Retinal. Retinol + NAD+ <=> Retinal + NADH + H+ (R02124, EC 1.1.1.1). Catalysed by S-(hydroxymethyl)glutathione dehydrogenase / alcohol dehydrogenase: adhB (C663_2530).
* CoA <=> Acyl-carrier protein. CoA + Apo-[acyl-carrier protein] <=> Adenosine 3',5'-bisphosphate + Acyl-carrier protein (R01625, EC 2.7.8.7, 2.7.8.-). Catalysed by holo-[acyl-carrier protein] synthase: acpS (C663_0460); 4'-phosphopantetheinyl transferase: C663_0349.
* Butanoyl-CoA <=> Acetoacetyl-CoA. Butanoyl-CoA + Acetoacetate <=> Butanoic acid + Acetoacetyl-CoA (R01365, EC 2.8.3.9). Catalysed by acetate CoA/acetoacetate CoA-transferase alpha subunit: atoD (C663_2031); acetate CoA/acetoacetate CoA-transferase beta subunit: yodR (C663_2030).
* Acetoacetyl-CoA <=> Acetoacetate. Succinyl-CoA + Acetoacetate <=> Succinate + Acetoacetyl-CoA (R00410, EC 2.8.3.5). Catalysed by 3-oxoacid CoA-transferase subunit A: C663_3816; 3-oxoacid CoA-transferase subunit B: C663_3815.
* Acetoacetyl-CoA <=> Acetoacetate. Acetoacetyl-CoA + Acetate <=> Acetoacetate + Acetyl-CoA (R01359, EC 2.8.3.8). Catalysed by acetate CoA/acetoacetate CoA-transferase alpha subunit: atoD; acetate CoA/acetoacetate CoA-transferase beta subunit: yodR.
* Acetoacetyl-CoA <=> (S)-3-Hydroxybutanoyl-CoA. (S)-3-Hydroxybutanoyl-CoA + NADP+ <=> Acetoacetyl-CoA + NADPH + H+ (R01976, EC 1.1.1.157). Catalysed by 3-hydroxybutyryl-CoA dehydrogenase: mmgB.
* 3-Oxopropanoate <=> beta-Alanine. beta-Alanine + 2-Oxoglutarate <=> 3-Oxopropanoate + L-Glutamate (R00908, EC 2.6.1.19). Catalysed by 4-aminobutyrate aminotransferase / (S)-3-amino-2-methylpropionate transaminase / 5-aminovalerate transaminase: gabT.
* Propanoyl-CoA <=> Propanoyl phosphate. Propanoyl-CoA + Orthophosphate <=> Propanoyl phosphate + CoA (R00921, EC 2.3.1.8). Catalysed by phosphate acetyltransferase: eutD.
* Propanoyl-CoA <=> 2-Methylacetoacetyl-CoA. Propanoyl-CoA + Acetyl-CoA <=> CoA + 2-Methylacetoacetyl-CoA (R00927, EC 2.3.1.16). Catalysed by acetyl-CoA acyltransferase: fadA.
* Propanoyl-CoA <=> Enzyme N6-(S-propyldihydrolipoyl)lysine. Propanoyl-CoA + Enzyme N6-(dihydrolipoyl)lysine <=> CoA + Enzyme N6-(S-propyldihydrolipoyl)lysine (R10998, EC 2.3.1.168). Catalysed by 2-oxoisovalerate dehydrogenase E2 component (dihydrolipoyl transacylase): bkdB.
* Fumarate <=> L-Aspartate. L-Aspartate <=> Fumarate + Ammonia (R00490, EC 4.3.1.1). Catalysed by aspartate ammonia-lyase: ansB (C663_2234).
* L-Glutamate <=> L-Glutamine. L-Glutamine + H2O <=> L-Glutamate + Ammonia (R00256, EC 3.5.1.2, 6.3.5.5). Catalysed by glutaminase: glsA1 (C663_0232), ylaM (C663_1527); carbamoyl-phosphate synthase large subunit: carB, pyrAB; carbamoyl-phosphate synthase small subunit: carA, pyrAA; phosphoribosylformylglycinamidine synthase subunit PurQ / glutaminase: purQ.
* 2-Oxoglutaramate <=> 2-Oxoglutarate. 2-Oxoglutaramate + H2O <=> 2-Oxoglutarate + Ammonia (R00269, EC 3.5.1.3). Catalysed by omega-amidase: mtnU (C663_1398).
* L-Glutamate <=> D-Glutamate (R00260, EC 5.1.1.3). Catalysed by glutamate racemase: yrpC (C663_2517), racE (C663_2683).
* 2-Oxoglutarate <=> L-Glutamate. 2 L-Glutamate + NADP+ <=> L-Glutamine + 2-Oxoglutarate + NADPH + H+ (R00114, EC 1.4.1.13). Catalysed by glutamate synthase (NADPH) large chain: gltA1; glutamate synthase (NADPH) small chain: gltB.
* L-Glutamate <=> (S)-1-Pyrroline-5-carboxylate. (S)-1-Pyrroline-5-carboxylate + NAD+ + 2 H2O <=> L-Glutamate + NADH + H+ (R00707, EC 1.2.1.88). Catalysed by 1-pyrroline-5-carboxylate dehydrogenase: ycgN, rocA.
* 2-Oxoglutarate <=> L-Glutamate. L-Glutamate + NAD+ + H2O <=> 2-Oxoglutarate + Ammonia + NADH + H+ (R00243, EC 1.4.1.2). Catalysed by glutamate dehydrogenase: gudB (C663_2172), rocG1 (C663_3685).
* Glyoxylate <=> Glycolate. Glycolate + NADP+ <=> Glyoxylate + NADPH + H+ (R00465, EC 1.1.1.79). Catalysed by glyoxylate/hydroxypyruvate/2-ketogluconate reductase: yvcT.
* (4R)-4-Hydroxy-2-oxoglutarate <=> L-erythro-4-Hydroxyglutamate. L-erythro-4-Hydroxyglutamate + 2-Oxoglutarate <=> (4R)-4-Hydroxy-2-oxoglutarate + L-Glutamate (R05052, EC 2.6.1.1). Catalysed by aspartate aminotransferase: aspB; aspartate aminotransferase: yhdR.
* L-erythro-4-Hydroxyglutamate <=> L-1-Pyrroline-3-hydroxy-5-carboxylate. L-1-Pyrroline-3-hydroxy-5-carboxylate + NAD+ + 2 H2O <=> L-erythro-4-Hydroxyglutamate + NADH + H+ (R04444, EC 1.2.1.88). Catalysed by 1-pyrroline-5-carboxylate dehydrogenase: ycgN, rocA.
* L-erythro-4-Hydroxyglutamate <=> L-1-Pyrroline-3-hydroxy-5-carboxylate. L-1-Pyrroline-3-hydroxy-5-carboxylate + NADP+ + 2 H2O <=> L-erythro-4-Hydroxyglutamate + NADPH + H+ (R04445, EC 1.2.1.88). Catalysed by 1-pyrroline-5-carboxylate dehydrogenase: ycgN, rocA.
* L-erythro-4-Hydroxyglutamate <=> L-4-Hydroxyglutamate semialdehyde. L-erythro-4-Hydroxyglutamate + NADH + H+ <=> L-4-Hydroxyglutamate semialdehyde + NAD+ + H2O (R05051, EC 1.2.1.88). Catalysed by 1-pyrroline-5-carboxylate dehydrogenase: ycgN, rocA.
* (4R)-4-Hydroxy-2-oxoglutarate <=> L-erythro-4-Hydroxyglutamate. D-Aspartate + (4R)-4-Hydroxy-2-oxoglutarate <=> Oxaloacetate + L-erythro-4-Hydroxyglutamate (R05053, EC 2.6.1.21). Catalysed by D-alanine transaminase: dat (C663_0990).
* Glyoxylate <=> Glycolate. Glycolate + Acceptor <=> Glyoxylate + Reduced acceptor (R00476, EC 1.1.99.14). Catalysed by glycolate dehydrogenase FAD-linked subunit: glcD; glycolate dehydrogenase iron-sulfur subunit: glcF.
* Glycine <=> L-2-Amino-3-oxobutanoic acid. Acetyl-CoA + Glycine <=> CoA + L-2-Amino-3-oxobutanoic acid (R00371, EC 2.3.1.29). Catalysed by glycine C-acetyltransferase: kbl (C663_1743).
* L-Threonine <=> L-2-Amino-3-oxobutanoic acid. L-Threonine + NAD+ <=> L-2-Amino-3-oxobutanoic acid + NADH + H+ (R01465, EC 1.1.1.103). Catalysed by threonine 3-dehydrogenase: tdh (C663_1742).
* Acetate <=> Acetyl adenylate. ATP + Acetate <=> Diphosphate + Acetyl adenylate (R00316, EC 6.2.1.1). Catalysed by acetyl-CoA synthetase: C663_2802, acsA.
* Acetyl adenylate <=> Acetyl-CoA. Acetyl adenylate + CoA <=> AMP + Acetyl-CoA (R00236, EC 6.2.1.1). Catalysed by acetyl-CoA synthetase: C663_2802, acsA.
* Acetaldehyde <=> Acetate. Acetaldehyde + NAD+ + H2O <=> Acetate + NADH + H+ (R00710, EC 1.2.1.3). Catalysed by aldehyde dehydrogenase (NAD+): dhaS, ywdH, aldY, aldX.
* Pyruvate <=> Acetyl phosphate. Pyruvate + Orthophosphate + Oxygen <=> Acetyl phosphate + Hydrogen peroxide + CO2 (R00207, EC 1.2.3.3). Catalysed by pyruvate oxidase: ydaP (C663_0428).
* Acetyl phosphate <=> Acetate. Acetyl phosphate + H2O <=> Acetate + Orthophosphate (R00317, EC 3.6.1.7). Catalysed by acylphosphatase: acyP (C663_0788).
* Pyruvate <=> Acetyl-CoA. Pyruvate + CoA + NAD+ <=> Acetyl-CoA + CO2 + NADH + H+ (R00209, EC 1.2.1.104). Catalysed by pyruvate dehydrogenase E1 component subunit alpha: pdhA (C663_1501); pyruvate dehydrogenase E1 component subunit beta: pdhB (C663_1502); dihydrolipoyl dehydrogenase: acoL, pdhD, lpdV; pyruvate dehydrogenase E2 component (dihydrolipoyllysine-residue acetyltransferase): acoC (C663_0831), pdhC (C663_1503).
* Pyruvate <=> (S)-Lactate. (S)-Lactate + NAD+ <=> Pyruvate + NADH + H+ (R00703, EC 1.1.1.27). Catalysed by L-lactate dehydrogenase: ldh (C663_0295).
* Pyruvate <=> L-Cysteine. L-Cysteine + H2O <=> Hydrogen sulfide + Pyruvate + Ammonia (R00782, EC 4.4.1.1, 4.4.1.13). Catalysed by cysteine-S-conjugate beta-lyase: patB; cystathionine gamma-lyase / homocysteine desulfhydrase: mccB.
* L-Cystine <=> Thiocysteine. L-Cystine + H2O <=> Pyruvate + Ammonia + Thiocysteine (R02408, EC 4.4.1.1, 4.4.1.13). Catalysed by cysteine-S-conjugate beta-lyase: patB; cystathionine gamma-lyase / homocysteine desulfhydrase: mccB.
* L-Cysteate <=> 3-Sulfopyruvate. L-Cysteate + 2-Oxoglutarate <=> 3-Sulfopyruvate + L-Glutamate (R02433, EC 2.6.1.1). Catalysed by aspartate aminotransferase: aspB; aspartate aminotransferase: yhdR.
* Pyruvate <=> D-Alanine. D-Alanine + 2-Oxoglutarate <=> Pyruvate + D-Glutamate (R01148, EC 2.6.1.21). Catalysed by D-alanine transaminase: dat.
* D-Alanine <=> D-Alanyl-D-alanine. ATP + 2 D-Alanine <=> ADP + Orthophosphate + D-Alanyl-D-alanine (R01150, EC 6.3.2.4). Catalysed by D-alanine-D-alanine ligase: ddl (C663_0454).
* D-Alanine <=> O-D-Alanyl-poly(ribitol phosphate). ATP + D-Alanine + Poly(ribitol phosphate) <=> AMP + Diphosphate + O-D-Alanyl-poly(ribitol phosphate) (R02718, EC 6.1.1.13). Catalysed by D-alanine--poly(phosphoribitol) ligase subunit 1: dltA (C663_3763); D-alanine--poly(phosphoribitol) ligase subunit 2: dltC (C663_3765).
* Pyruvate <=> D-Alanine. D-Amino acid + Pyruvate <=> 2-Oxo acid + D-Alanine (R01344, EC 2.6.1.21). Catalysed by D-alanine transaminase: dat.
* L-Cysteine <=> D-Cysteine (R00903, EC 5.1.1.10). Catalysed by amino-acid racemase: racX.
* 3-Sulfinylpyruvate <=> 3-Sulfino-L-alanine. 3-Sulfino-L-alanine + 2-Oxoglutarate <=> 3-Sulfinylpyruvate + L-Glutamate (R02619, EC 2.6.1.1). Catalysed by aspartate aminotransferase: aspB; aspartate aminotransferase: yhdR.
* 3-Sulfino-L-alanine <=> L-Cysteine. L-Cysteine + Oxygen <=> 3-Sulfino-L-alanine (R00893, EC 1.13.11.20). Catalysed by cysteine dioxygenase: cdoA (C663_2966).
* L-Cysteine + [Enzyme]-cysteine <=> [Enzyme]-S-sulfanylcysteine. [Enzyme]-cysteine + L-Cysteine <=> [Enzyme]-S-sulfanylcysteine + L-Alanine (R07460, EC 2.8.1.7). Catalysed by cysteine desulfurase: iscS (C663_2590), nifS (C663_2629), nifZ (C663_2805).
* Taurine <=> Sulfoacetaldehyde. Taurine + Pyruvate <=> Sulfoacetaldehyde + L-Alanine (R05652, EC 2.6.1.77). Catalysed by taurine-pyruvate aminotransferase: yhxA (C663_0949).
* Mercaptopyruvate <=> L-Cysteine. L-Cysteine + 2-Oxoglutarate <=> Mercaptopyruvate + Glutamate (R00896, EC 2.6.1.1). Catalysed by aspartate aminotransferase: aspB; aspartate aminotransferase: yhdR.
* Phosphoenolpyruvate <=> Pyruvate. Nucleoside triphosphate + Pyruvate <=> NDP + Phosphoenolpyruvate (R02320, EC 2.7.1.40). Catalysed by pyruvate kinase: pyk.
* Oxaloacetate <=> L-Aspartate. L-Aspartate + H2O + Oxygen <=> Oxaloacetate + Ammonia + Hydrogen peroxide (R00357, EC 1.4.3.16, 1.4.3.2). Catalysed by L-aspartate oxidase: nadB; L-amino-acid oxidase: C663_1953.
* 2-Oxoglutarate <=> Succinyl-CoA. 2-Oxoglutarate + CoA + NAD+ <=> Succinyl-CoA + CO2 + NADH + H+ (R08549, EC 1.2.1.105). Catalysed by 2-oxoglutarate dehydrogenase E1 component: sucA; dihydrolipoyl dehydrogenase: acoL, pdhD, lpdV; 2-oxoglutarate dehydrogenase E2 component (dihydrolipoamide succinyltransferase): odhB.
* D-Glutamate <=> D-Glutamine. D-Glutamine + H2O <=> D-Glutamate + Ammonia (R01579, EC 3.5.1.2). Catalysed by glutaminase: glsA1, ylaM; phosphoribosylformylglycinamidine synthase subunit PurQ / glutaminase: purQ.
* L-Glutamine <=> D-Glutamine (R00579, EC 5.1.1.10). Catalysed by amino-acid racemase: racX.
* 2-Hydroxy-6-oxoocta-2,4,7-trienoate <=> 3-Vinylcatechol. 3-Vinylcatechol + Oxygen <=> 2-Hydroxy-6-oxoocta-2,4,7-trienoate (R05404, EC 1.13.11.2). Catalysed by catechol 2,3-dioxygenase: C663_0846.
* 2-Methylpropanoyl-CoA <=> 2-Methylprop-2-enoyl-CoA. 2-Methylpropanoyl-CoA + Acceptor <=> 2-Methylprop-2-enoyl-CoA + Reduced acceptor (R02661, EC 1.3.8.1). Catalysed by butyryl-CoA dehydrogenase: acdA.
* (S)-3-Hydroxyisobutyrate <=> (S)-Methylmalonate semialdehyde. (S)-3-Hydroxyisobutyrate + NAD+ <=> (S)-Methylmalonate semialdehyde + NADH + H+ (R05066, EC 1.1.1.31). Catalysed by 3-hydroxyisobutyrate dehydrogenase: ykwC (C663_1439).
* (S)-Methylmalonate semialdehyde <=> Propanoyl-CoA. (S)-Methylmalonate semialdehyde + CoA + NAD+ <=> Propanoyl-CoA + CO2 + NADH + H+ (R00935, EC 1.2.1.27). Catalysed by malonate-semialdehyde dehydrogenase (acetylating) / methylmalonate-semialdehyde dehydrogenase: iolA.
* (S)-Methylmalonate semialdehyde <=> Methylmalonate. (S)-Methylmalonate semialdehyde + NAD+ + H2O <=> Methylmalonate + NADH + H+ (R03869, EC 1.2.1.3). Catalysed by aldehyde dehydrogenase (NAD+): dhaS, ywdH, aldY, aldX.
* (S)-Methylmalonate semialdehyde <=> L-3-Aminoisobutanoate. L-3-Aminoisobutanoate + 2-Oxoglutarate <=> (S)-Methylmalonate semialdehyde + L-Glutamate (R04188, EC 2.6.1.22). Catalysed by 4-aminobutyrate aminotransferase / (S)-3-amino-2-methylpropionate transaminase / 5-aminovalerate transaminase: gabT.
* 2-Methylpropanoyl-CoA <=> [Dihydrolipoyllysine-residue (2-methylpropanoyl)transferase] S-(2-methylpropanoyl)dihydrolipoyllysine. 2-Methylpropanoyl-CoA + Enzyme N6-(dihydrolipoyl)lysine <=> CoA + [Dihydrolipoyllysine-residue (2-methylpropanoyl)transferase] S-(2-methylpropanoyl)dihydrolipoyllysine (R02662, EC 2.3.1.168). Catalysed by 2-oxoisovalerate dehydrogenase E2 component (dihydrolipoyl transacylase): bkdB.
* D-Phenylalanine <=> Phenylpyruvate. D-Phenylalanine + 2-Oxoglutarate <=> Phenylpyruvate + D-Glutamate (R01582, EC 2.6.1.21). Catalysed by D-alanine transaminase: dat.
* L-Phenylalanine <=> Phenylpyruvate. L-Phenylalanine + H2O + Oxygen <=> Phenylpyruvate + Ammonia + Hydrogen peroxide (R00689, EC 1.4.3.2). Catalysed by L-amino-acid oxidase: C663_1953.
* 4-Hydroxyphenylacetate <=> 3,4-Dihydroxyphenylacetate. 4-Hydroxyphenylacetate + Oxygen + NADH + H+ <=> 3,4-Dihydroxyphenylacetate + NAD+ + H2O (R02698, EC 1.14.14.9). Catalysed by 4-hydroxyphenylacetate 3-monooxygenase: C663_1926.
* 4-Hydroxy-3-methoxy-benzaldehyde <=> Vanillate. 4-Hydroxy-3-methoxy-benzaldehyde + NAD+ + H2O <=> Vanillate + NADH + H+ (R05699, EC 1.2.1.67). Catalysed by vanillin dehydrogenase: yfmT (C663_0761).
* Itaconate <=> Itaconyl-CoA. ATP + Itaconate + CoA <=> ADP + Orthophosphate + Itaconyl-CoA (R02404, EC 6.2.1.5). Catalysed by succinyl-CoA synthetase alpha subunit: sucD; succinyl-CoA synthetase beta subunit: sucC.
* Glycerone phosphate <=> Methylglyoxal. Glycerone phosphate <=> Methylglyoxal + Orthophosphate (R01016, EC 4.2.3.3). Catalysed by methylglyoxal synthase: mgsA (C663_2121).
* Glycerone phosphate <=> 2-Deoxy-5-keto-D-gluconic acid 6-phosphate. 2-Deoxy-5-keto-D-gluconic acid 6-phosphate <=> 3-Oxopropanoate + Glycerone phosphate (R05378, EC 4.1.2.29). Catalysed by 6-phospho-5-dehydro-2-deoxy-D-gluconate aldolase: iolJ (C663_3886).
* 2-Deoxy-5-keto-D-gluconic acid 6-phosphate <=> 2-Deoxy-5-keto-D-gluconic acid. 2-Deoxy-5-keto-D-gluconic acid + ATP <=> 2-Deoxy-5-keto-D-gluconic acid 6-phosphate + ADP (R05661, EC 2.7.1.92). Catalysed by 5-dehydro-2-deoxygluconokinase: iolC (C663_3893).
* D-Ribulose 5-phosphate <=> D-Ribitol 5-phosphate. D-Ribitol 5-phosphate + NADP+ <=> D-Ribulose 5-phosphate + NADPH + H+ (R01525, EC 1.1.1.405). Catalysed by ribitol-5-phosphate 2-dehydrogenase (NADP+): tarJ (C663_3469).
* D-Ribulose 5-phosphate <=> D-Ribulose. ATP + D-Ribulose <=> ADP + D-Ribulose 5-phosphate (R01526, EC 2.7.1.16). Catalysed by L-ribulokinase: araB (C663_2724).
* GTP <=> Guanosine 3'-diphosphate 5'-triphosphate. ATP + GTP <=> AMP + Guanosine 3'-diphosphate 5'-triphosphate (R00429, EC 2.7.6.5). Catalysed by GTP diphosphokinase / guanosine-3',5'-bis(diphosphate) 3'-diphosphatase: relA (C663_2600); GTP pyrophosphokinase: ywaC (C663_3759).
* Guanosine 3',5'-bis(diphosphate) <=> GDP. Guanosine 3',5'-bis(diphosphate) + H2O <=> GDP + Diphosphate (R00336, EC 3.1.7.2). Catalysed by GTP diphosphokinase / guanosine-3',5'-bis(diphosphate) 3'-diphosphatase: relA.
* GDP <=> GTP. GTP + Pyruvate <=> GDP + Phosphoenolpyruvate (R00430, EC 2.7.1.40). Catalysed by pyruvate kinase: pyk.
* 3',5'-Cyclic GMP <=> GMP. 3',5'-Cyclic GMP + H2O <=> GMP (R01234, EC 3.1.4.17). Catalysed by 3',5'-cyclic-nucleotide phosphodiesterase: yngD (C663_1876).
* Guanine <=> GMP. GMP + Diphosphate <=> Guanine + 5-Phospho-alpha-D-ribose 1-diphosphate (R01229, EC 2.4.2.22, 2.4.2.8). Catalysed by hypoxanthine phosphoribosyltransferase: hprT (C663_0069); xanthine phosphoribosyltransferase: xpt (C663_2080).
* Xanthine <=> Xanthosine 5'-phosphate. Xanthosine 5'-phosphate + Diphosphate <=> Xanthine + 5-Phospho-alpha-D-ribose 1-diphosphate (R02142, EC 2.4.2.22, 2.4.2.8). Catalysed by hypoxanthine phosphoribosyltransferase: hprT; xanthine phosphoribosyltransferase: xpt.
* Xanthosine 5'-phosphate <=> Xanthosine. Xanthosine 5'-phosphate + H2O <=> Xanthosine + Orthophosphate (R02719, EC 3.1.3.5). Catalysed by 5'-nucleotidase: yunD; 2',3'-cyclic-nucleotide 2'-phosphodiesterase / 3'-nucleotidase / 5'-nucleotidase: cpdB.
* Xanthosine <=> Xanthine. Xanthosine + Orthophosphate <=> Xanthine + alpha-D-Ribose 1-phosphate (R02297, EC 2.4.2.1). Catalysed by purine-nucleoside phosphorylase: punA; purine-nucleoside phosphorylase: deoD.
* dGTP <=> dGMP. dGTP + H2O <=> dGMP + Diphosphate (R01855, EC 3.6.1.-). Catalysed by XTP/dITP diphosphohydrolase: ysnA (C663_2680).
* Deoxyguanosine <=> dGMP. ATP + Deoxyguanosine <=> ADP + dGMP (R01967, EC 2.7.1.113). Catalysed by deoxyguanosine kinase: dgk (C663_0017).
* Deoxyguanosine <=> dGMP. dGMP + H2O <=> Deoxyguanosine + Orthophosphate (R01968, EC 3.1.3.5). Catalysed by 5'-nucleotidase: yunD; 2',3'-cyclic-nucleotide 2'-phosphodiesterase / 3'-nucleotidase / 5'-nucleotidase: cpdB.
* Deoxyguanosine <=> Guanine. Deoxyguanosine + Orthophosphate <=> Guanine + 2-Deoxy-D-ribose 1-phosphate (R01969, EC 2.4.2.1). Catalysed by purine-nucleoside phosphorylase: punA; purine-nucleoside phosphorylase: deoD.
* Dihydrofolate <=> Folate. Dihydrofolate + NAD+ <=> Folate + NADH + H+ (R02235, EC 1.5.1.3). Catalysed by dihydrofolate reductase: dfrA.
* Folate <=> Tetrahydrofolate. Tetrahydrofolate + 2 NAD+ <=> Folate + 2 NADH + 2 H+ (R00937, EC 1.5.1.3). Catalysed by dihydrofolate reductase: dfrA.
* Tetrahydrofolate <=> 10-Formyltetrahydrofolate. 10-Formyltetrahydrofolate + H2O <=> Formate + Tetrahydrofolate (R00944, EC 3.5.1.10). Catalysed by formyltetrahydrofolate deformylase: purU (C663_1349).
* Folinic acid <=> 5,10-Methenyltetrahydrofolate. ATP + Folinic acid + H+ <=> ADP + Orthophosphate + 5,10-Methenyltetrahydrofolate (R02301, EC 6.3.3.2). Catalysed by 5-formyltetrahydrofolate cyclo-ligase: yqgN (C663_2373).
* Tetrahydrofolate <=> 10-Formyltetrahydrofolate. L-Methionyl-tRNA + 10-Formyltetrahydrofolate <=> Tetrahydrofolate + N-Formylmethionyl-tRNA (R03940, EC 2.1.2.9). Catalysed by methionyl-tRNA formyltransferase: fmt (C663_1617).
* Tetrahydrofolate <=> 5,10-Methenyltetrahydrofolate. 5'-Phosphoribosylglycinamide + 5,10-Methenyltetrahydrofolate + H2O <=> 5'-Phosphoribosyl-N-formylglycinamide + Tetrahydrofolate (R04326, EC 2.1.2.2). Catalysed by phosphoribosylglycinamide formyltransferase 1: purN.
* Folate <=> Tetrahydrofolate. Tetrahydrofolate + 2 NADP+ <=> Folate + 2 NADPH + 2 H+ (R00940, EC 1.5.1.3). Catalysed by dihydrofolate reductase: dfrA.
* Dihydrofolate <=> Folate. Dihydrofolate + NADP+ <=> Folate + NADPH + H+ (R02236, EC 1.5.1.3). Catalysed by dihydrofolate reductase: dfrA.
* L-Methionine <=> 4-Methylthio-2-oxobutanoic acid. L-Methionine + H2O + Oxygen <=> 4-Methylthio-2-oxobutanoic acid + Ammonia + Hydrogen peroxide (R00648, EC 1.4.3.2). Catalysed by L-amino-acid oxidase: C663_1953.
* Adenosine <=> Adenine. Adenosine + Orthophosphate <=> Adenine + alpha-D-Ribose 1-phosphate (R01561, EC 2.4.2.1). Catalysed by purine-nucleoside phosphorylase: punA; purine-nucleoside phosphorylase: deoD; purine-nucleoside/S-methyl-5'-thioadenosine phosphorylase / adenosine deaminase: C663_1581.
* AMP <=> Adenine. AMP + Diphosphate <=> Adenine + 5-Phospho-alpha-D-ribose 1-diphosphate (R00190, EC 2.4.2.7). Catalysed by adenine phosphoribosyltransferase: apt (C663_2601).
* 3',5'-Cyclic AMP <=> AMP. 3',5'-Cyclic AMP + H2O <=> AMP (R00191, EC 3.1.4.17). Catalysed by 3',5'-cyclic-nucleotide phosphodiesterase: yngD.
* dATP <=> dADP. dATP + Pyruvate <=> dADP + Phosphoenolpyruvate (R01138, EC 2.7.1.40). Catalysed by pyruvate kinase: pyk.
* dADP <=> dAMP. ATP + dAMP <=> ADP + dADP (R01547, EC 2.7.4.3). Catalysed by adenylate kinase: adk.
* dAMP <=> Deoxyadenosine. dAMP + H2O <=> Deoxyadenosine + Orthophosphate (R02088, EC 3.1.3.5). Catalysed by 5'-nucleotidase: yunD; 2',3'-cyclic-nucleotide 2'-phosphodiesterase / 3'-nucleotidase / 5'-nucleotidase: cpdB.
* Deoxyadenosine <=> Adenine. Deoxyadenosine + Orthophosphate <=> Adenine + 2-Deoxy-D-ribose 1-phosphate (R02557, EC 2.4.2.1). Catalysed by purine-nucleoside phosphorylase: punA; purine-nucleoside phosphorylase: deoD.
* dAMP <=> Deoxyadenosine. ATP + Deoxyadenosine <=> ADP + dAMP (R02089, EC 2.7.1.76). Catalysed by deoxyadenosine/deoxycytidine kinase: dck (C663_0016).
* Methanesulfonic acid <=> Sulfite. Methanesulfonic acid + Reduced FMN + Oxygen <=> FMN + Sulfite + H2O + Formaldehyde (R10206, EC 1.14.14.34, 1.14.14.5). Catalysed by alkanesulfonate monooxygenase: ssuD (C663_0909).
* L-Methionine <=> L-Methionine S-oxide. L-Methionine + Thioredoxin disulfide + H2O <=> L-Methionine S-oxide + Thioredoxin (R02025, EC 1.8.4.14). Catalysed by L-methionine (R)-S-oxide reductase: C663_2810.
* Cob(I)yrinate a,c diamide <=> Adenosyl cobyrinate a,c diamide. Cob(I)yrinate a,c diamide + ATP <=> Adenosyl cobyrinate a,c diamide + Triphosphate (R05220, EC 2.5.1.17). Catalysed by cob(I)alamin adenosyltransferase: C663_3180.
* 1-(5'-Phosphoribosyl)-5-amino-4-imidazolecarboxamide <=> 5-Amino-4-imidazolecarboxyamide. 1-(5'-Phosphoribosyl)-5-amino-4-imidazolecarboxamide + Diphosphate <=> 5-Amino-4-imidazolecarboxyamide + 5-Phospho-alpha-D-ribose 1-diphosphate (R04378, EC 2.4.2.7). Catalysed by adenine phosphoribosyltransferase: apt.
* Hypoxanthine <=> Adenine. Adenine + H2O <=> Hypoxanthine + Ammonia (R01244, EC 3.5.4.2). Catalysed by adenine deaminase: yerA (C663_0679), adeC (C663_1495).
* Hypoxanthine <=> Deoxyinosine. Deoxyinosine + Orthophosphate <=> Hypoxanthine + 2-Deoxy-D-ribose 1-phosphate (R02748, EC 2.4.2.1). Catalysed by purine-nucleoside phosphorylase: punA; purine-nucleoside phosphorylase: deoD.
* IMP <=> Hypoxanthine. IMP + Diphosphate <=> Hypoxanthine + 5-Phospho-alpha-D-ribose 1-diphosphate (R01132, EC 2.4.2.8). Catalysed by hypoxanthine phosphoribosyltransferase: hprT.
* IMP <=> GMP. IMP + Ammonia + NADP+ <=> GMP + NADPH + H+ (R01134, EC 1.7.1.7). Catalysed by GMP reductase: guaC (C663_3071).
* Dimethylallyl diphosphate <=> tRNA containing 6-isopentenyladenosine. Dimethylallyl diphosphate + tRNA adenine <=> Diphosphate + tRNA containing 6-isopentenyladenosine (R01122, EC 2.5.1.75). Catalysed by tRNA dimethylallyltransferase: miaA (C663_1782).
* 3-Methyl-2-oxobutanoic acid <=> L-Valine. L-Valine + H2O + NAD+ <=> 3-Methyl-2-oxobutanoic acid + Ammonia + NADH + H+ (R01434, EC 1.4.1.9). Catalysed by leucine dehydrogenase: bcd (C663_2289).
* 3-Methyl-2-oxobutanoic acid <=> [Dihydrolipoyllysine-residue (2-methylpropanoyl)transferase] S-(2-methylpropanoyl)dihydrolipoyllysine. 3-Methyl-2-oxobutanoic acid + Enzyme N6-(lipoyl)lysine <=> [Dihydrolipoyllysine-residue (2-methylpropanoyl)transferase] S-(2-methylpropanoyl)dihydrolipoyllysine + CO2 (R01701, EC 1.2.4.4). Catalysed by 2-oxoisovalerate dehydrogenase E1 component subunit alpha: bkdAA; 2-oxoisovalerate dehydrogenase E1 component subunit beta: bkdAB.
* 2-Oxobutanoate <=> 2-(alpha-Hydroxypropyl)thiamine diphosphate. 2-Oxobutanoate + Thiamin diphosphate <=> 2-(alpha-Hydroxypropyl)thiamine diphosphate + CO2 (R10996, EC 1.2.4.4). Catalysed by 2-oxoisovalerate dehydrogenase E1 component subunit alpha: bkdAA; 2-oxoisovalerate dehydrogenase E1 component subunit beta: bkdAB.
* 2-(alpha-Hydroxypropyl)thiamine diphosphate <=> Enzyme N6-(S-propyldihydrolipoyl)lysine. 2-(alpha-Hydroxypropyl)thiamine diphosphate + Enzyme N6-(lipoyl)lysine <=> Enzyme N6-(S-propyldihydrolipoyl)lysine + Thiamin diphosphate (R10997, EC 1.2.4.4). Catalysed by 2-oxoisovalerate dehydrogenase E1 component subunit alpha: bkdAA; 2-oxoisovalerate dehydrogenase E1 component subunit beta: bkdAB.
* (S)-3-Methyl-2-oxopentanoic acid <=> L-Isoleucine. L-Isoleucine + NAD+ + H2O <=> (S)-3-Methyl-2-oxopentanoic acid + Ammonia + NADH + H+ (R02196, EC 1.4.1.9). Catalysed by leucine dehydrogenase: bcd.
